# Biosynthesis of amino acids - Aerococcus viridans
KEGG pathway avs01230
Organism: Aerococcus viridans (Prokaryotes > Bacteria > Bacilli > Aerococcus)
Genes are placed on KEGG's reference pathway by orthology. The organism may not use every step.
Class: Pathway map

[Methionine biosynthesis, aspartate => homoserine => methionine (module M00017, complete in this genome)]
1) L-Aspartate => 4-Phospho-L-aspartate. ATP + L-Aspartate <=> ADP + 4-Phospho-L-aspartate (R00480, EC 2.7.2.4). Catalysed by aspartate kinase: AWM76_05795.
2) 4-Phospho-L-aspartate => L-Aspartate 4-semialdehyde. L-Aspartate 4-semialdehyde + Orthophosphate + NADP+ <=> 4-Phospho-L-aspartate + NADPH + H+ (R02291, EC 1.2.1.11). Catalysed by aspartate-semialdehyde dehydrogenase: AWM76_07545.
3) L-Aspartate 4-semialdehyde => L-Homoserine. L-Homoserine + NAD+ <=> L-Aspartate 4-semialdehyde + NADH + H+ (R01773, EC 1.1.1.3). Catalysed by homoserine dehydrogenase: AWM76_03405. Alternatively: L-Homoserine + NADP+ <=> L-Aspartate 4-semialdehyde + NADPH + H+ (R01775, EC 1.1.1.3). Catalysed by homoserine dehydrogenase: AWM76_03405.
4) L-Homoserine => O-Succinyl-L-homoserine. Succinyl-CoA + L-Homoserine <=> CoA + O-Succinyl-L-homoserine (R01777, EC 2.3.1.46). Catalysed by homoserine O-succinyltransferase/O-acetyltransferase: AWM76_03320.
5) O-Succinyl-L-homoserine => L-Cystathionine. O-Succinyl-L-homoserine + L-Cysteine <=> L-Cystathionine + Succinate (R03260, EC 2.5.1.48). Catalysed by cystathionine gamma-synthase: AWM76_00015.
6) From the product of step 3: L-Homoserine => O-Phospho-L-homoserine. ATP + L-Homoserine <=> ADP + O-Phospho-L-homoserine (R01771, EC 2.7.1.39). Catalysed by homoserine kinase: AWM76_03410.
7) O-Phospho-L-homoserine => L-Cystathionine. Reaction R13363. No gene is listed for this step.
8) L-Cystathionine => L-Homocysteine. L-Cystathionine + H2O <=> L-Homocysteine + Ammonia + Pyruvate (R01286, EC 4.4.1.13). Catalysed by cysteine-S-conjugate beta-lyase: AWM76_00855.
9) L-Homocysteine => L-Methionine. 5-Methyltetrahydropteroyltri-L-glutamate + L-Homocysteine <=> Tetrahydropteroyltri-L-glutamate + L-Methionine (R04405, EC 2.1.1.14). Catalysed by 5-methyltetrahydropteroyltriglutamate--homocysteine methyltransferase: AWM76_02170, AWM76_03660.

[Tryptophan biosynthesis, chorismate => tryptophan (module M00023, complete in this genome)]
1) Chorismate => Anthranilate. Chorismate + Ammonia <=> Anthranilate + Pyruvate + H2O (R00985, EC 4.1.3.27). Catalysed by anthranilate synthase component I: AWM76_08950; anthranilate synthase component II: AWM76_08945. Alternatively: Chorismate + L-Glutamine <=> Anthranilate + Pyruvate + L-Glutamate (R00986, EC 4.1.3.27). Catalysed by anthranilate synthase component I: AWM76_08950; anthranilate synthase component II: AWM76_08945.
2) Anthranilate => N-(5-Phospho-D-ribosyl)anthranilate. N-(5-Phospho-D-ribosyl)anthranilate + Diphosphate <=> Anthranilate + 5-Phospho-alpha-D-ribose 1-diphosphate (R01073, EC 2.4.2.18). Catalysed by anthranilate phosphoribosyltransferase: AWM76_08940.
3) N-(5-Phospho-D-ribosyl)anthranilate <=> 1-(2-Carboxyphenylamino)-1-deoxy-D-ribulose 5-phosphate (R03509, EC 5.3.1.24). Catalysed by phosphoribosylanthranilate isomerase: AWM76_08930.
4) 1-(2-Carboxyphenylamino)-1-deoxy-D-ribulose 5-phosphate => Indoleglycerol phosphate. 1-(2-Carboxyphenylamino)-1-deoxy-D-ribulose 5-phosphate <=> Indoleglycerol phosphate + CO2 + H2O (R03508, EC 4.1.1.48). Catalysed by indole-3-glycerol phosphate synthase: AWM76_08935.
5) Indoleglycerol phosphate => L-Tryptophan. L-Serine + Indoleglycerol phosphate <=> L-Tryptophan + D-Glyceraldehyde 3-phosphate + H2O (R02722, EC 4.2.1.20). Catalysed by tryptophan synthase alpha chain: AWM76_08920; tryptophan synthase beta chain: AWM76_08925.

[Glycolysis, core module involving three-carbon compounds (module M00002, complete in this genome)]
1) Glycerone phosphate <=> D-Glyceraldehyde 3-phosphate. D-Glyceraldehyde 3-phosphate <=> Glycerone phosphate (R01015, EC 5.3.1.1). Catalysed by triosephosphate isomerase (TIM): tpiA (AWM76_04765).
2) D-Glyceraldehyde 3-phosphate <=> 3-Phospho-D-glyceroyl phosphate. D-Glyceraldehyde 3-phosphate + Orthophosphate + NAD+ <=> 3-Phospho-D-glyceroyl phosphate + NADH + H+ (R01061, EC 1.2.1.12). Catalysed by glyceraldehyde 3-phosphate dehydrogenase (phosphorylating): AWM76_04755, AWM76_08550, AWM76_08615.
3) 3-Phospho-D-glyceroyl phosphate <=> 3-Phospho-D-glycerate. ATP + 3-Phospho-D-glycerate <=> ADP + 3-Phospho-D-glyceroyl phosphate (R01512, EC 2.7.2.3). Catalysed by phosphoglycerate kinase: AWM76_04760.
4) 3-Phospho-D-glycerate <=> 2-Phospho-D-glycerate. 2-Phospho-D-glycerate <=> 3-Phospho-D-glycerate (R01518, EC 5.4.2.11, 5.4.2.12). Catalysed by 2,3-bisphosphoglycerate-dependent phosphoglycerate mutase: gpmA (AWM76_08485); 2,3-bisphosphoglycerate-independent phosphoglycerate mutase: AWM76_04770.
5) 2-Phospho-D-glycerate <=> Phosphoenolpyruvate. 2-Phospho-D-glycerate <=> Phosphoenolpyruvate + H2O (R00658, EC 4.2.1.11). Catalysed by enolase 1/2/3: eno (AWM76_04775).
6) Phosphoenolpyruvate => Pyruvate. ATP + Pyruvate <=> ADP + Phosphoenolpyruvate (R00200, EC 2.7.1.40). Catalysed by pyruvate kinase: AWM76_03795, AWM76_06905.

[Ornithine biosynthesis, glutamate => ornithine (module M00028, complete in this genome)]
1) L-Glutamate => N-Acetyl-L-glutamate. Acetyl-CoA + L-Glutamate <=> CoA + N-Acetyl-L-glutamate (R00259, EC 2.3.1.1). Catalysed by glutamate N-acetyltransferase / amino-acid N-acetyltransferase: AWM76_04525.
2) N-Acetyl-L-glutamate => N-Acetyl-L-glutamate 5-phosphate. ATP + N-Acetyl-L-glutamate <=> ADP + N-Acetyl-L-glutamate 5-phosphate (R02649, EC 2.7.2.8). Catalysed by acetylglutamate kinase: AWM76_04510.
3) N-Acetyl-L-glutamate 5-phosphate => N-Acetyl-L-glutamate 5-semialdehyde. N-Acetyl-L-glutamate 5-semialdehyde + Orthophosphate + NADP+ <=> N-Acetyl-L-glutamate 5-phosphate + NADPH + H+ (R03443, EC 1.2.1.38). Catalysed by N-acetyl-gamma-glutamyl-phosphate reductase: AWM76_04520.
4) N-Acetyl-L-glutamate 5-semialdehyde => N-Acetylornithine. N-Acetylornithine + 2-Oxoglutarate <=> N-Acetyl-L-glutamate 5-semialdehyde + L-Glutamate (R02283, EC 2.6.1.11). Catalysed by acetylornithine/N-succinyldiaminopimelate aminotransferase: AWM76_04530.
5) N-Acetylornithine => L-Ornithine. N-Acetylornithine + L-Glutamate <=> L-Ornithine + N-Acetyl-L-glutamate (R02282, EC 2.3.1.35). Catalysed by glutamate N-acetyltransferase / amino-acid N-acetyltransferase: AWM76_04525.

[Pentose phosphate pathway, non-oxidative phase, fructose-6P => ribose-5P (module M00007, complete in this genome)]
1) D-Fructose 6-phosphate + D-Glyceraldehyde 3-phosphate <=> D-Erythrose 4-phosphate + D-Xylulose 5-phosphate (R01067, EC 2.2.1.1). Catalysed by transketolase: AWM76_10000.
2) D-Erythrose 4-phosphate + D-Fructose 6-phosphate <=> Sedoheptulose 7-phosphate + D-Glyceraldehyde 3-phosphate. Sedoheptulose 7-phosphate + D-Glyceraldehyde 3-phosphate <=> D-Erythrose 4-phosphate + D-Fructose 6-phosphate (R08575, EC 2.2.1.2). Catalysed by transaldolase: AWM76_09995.
3) Sedoheptulose 7-phosphate + D-Glyceraldehyde 3-phosphate <=> D-Ribose 5-phosphate + D-Xylulose 5-phosphate (R01641, EC 2.2.1.1). Catalysed by transketolase: AWM76_10000.
4) D-Xylulose 5-phosphate <=> D-Ribulose 5-phosphate. D-Ribulose 5-phosphate <=> D-Xylulose 5-phosphate (R01529, EC 5.1.3.1). Catalysed by ribulose-phosphate 3-epimerase: AWM76_07465.
5) D-Ribulose 5-phosphate <=> D-Ribose 5-phosphate. D-Ribose 5-phosphate <=> D-Ribulose 5-phosphate (R01056, EC 5.3.1.6). Catalysed by ribose 5-phosphate isomerase A: AWM76_07835.

[Proline biosynthesis, glutamate => proline (module M00015, complete in this genome)]
1) L-Glutamate => L-Glutamyl 5-phosphate. ATP + L-Glutamate <=> ADP + L-Glutamyl 5-phosphate (R00239, EC 2.7.2.11). Catalysed by glutamate 5-kinase: AWM76_07975.
2) L-Glutamyl 5-phosphate => L-Glutamate 5-semialdehyde. L-Glutamate 5-semialdehyde + Orthophosphate + NADP+ <=> L-Glutamyl 5-phosphate + NADPH + H+ (R03313, EC 1.2.1.41). Catalysed by glutamate-5-semialdehyde dehydrogenase: proA (AWM76_07980).
3) L-Glutamate 5-semialdehyde => (S)-1-Pyrroline-5-carboxylate. L-Glutamate 5-semialdehyde <=> (S)-1-Pyrroline-5-carboxylate + H2O (R03314). Non-enzymatic.
4) (S)-1-Pyrroline-5-carboxylate => L-Proline. L-Proline + NADP+ <=> (S)-1-Pyrroline-5-carboxylate + NADPH + H+ (R01251, EC 1.5.1.2). Catalysed by pyrroline-5-carboxylate reductase: AWM76_02705.

[Arginine biosynthesis, ornithine => arginine (module M00844, complete in this genome)]
1) Carbamoyl phosphate + L-Ornithine => L-Citrulline. Carbamoyl phosphate + L-Ornithine <=> Orthophosphate + L-Citrulline (R01398, EC 2.1.3.3). Catalysed by ornithine carbamoyltransferase: AWM76_04515.
2) L-Citrulline + L-Aspartate => N-(L-Arginino)succinate. ATP + L-Citrulline + L-Aspartate <=> AMP + Diphosphate + N-(L-Arginino)succinate (R01954, EC 6.3.4.5). Catalysed by argininosuccinate synthase: AWM76_09480.
3) N-(L-Arginino)succinate => L-Arginine + Fumarate. N-(L-Arginino)succinate <=> Fumarate + L-Arginine (R01086, EC 4.3.2.1). Catalysed by argininosuccinate lyase: AWM76_09490.

[Cysteine biosynthesis, serine => cysteine (module M00021, complete in this genome)]
1) L-Serine => O-Acetyl-L-serine. L-Serine + Acetyl-CoA <=> O-Acetyl-L-serine + CoA (R00586, EC 2.3.1.30). Catalysed by serine O-acetyltransferase: AWM76_01570.
2) O-Acetyl-L-serine + Hydrogen sulfide => L-Cysteine. O-Acetyl-L-serine + Hydrogen sulfide <=> L-Cysteine + Acetate (R00897, EC 2.5.1.47). Catalysed by cysteine synthase: AWM76_01030, AWM76_01565, AWM76_01860.

[Valine/isoleucine biosynthesis, pyruvate => valine / 2-oxobutanoate => isoleucine (module M00019, partly present)]
1) Pyruvate => (S)-2-Acetolactate. (S)-2-Acetolactate + CO2 <=> 2 Pyruvate (R00226, EC 2.2.1.6). Catalysed by acetolactate synthase I/II/III large subunit: AWM76_09960; acetolactate synthase I/III small subunit: AWM76_09955.
2) (S)-2-Acetolactate <=> 3-Hydroxy-3-methyl-2-oxobutanoic acid (R05071, EC 1.1.1.86). Catalysed by ketol-acid reductoisomerase: AWM76_09950.
3) 3-Hydroxy-3-methyl-2-oxobutanoic acid => (R)-2,3-Dihydroxy-3-methylbutanoate. (R)-2,3-Dihydroxy-3-methylbutanoate + NADP+ <=> 3-Hydroxy-3-methyl-2-oxobutanoic acid + NADPH + H+ (R04440, EC 1.1.1.86). Catalysed by ketol-acid reductoisomerase: AWM76_09950.
* Alternative to steps 2-3: (S)-2-Acetolactate => (R)-2,3-Dihydroxy-3-methylbutanoate. (R)-2,3-Dihydroxy-3-methylbutanoate + NADP+ <=> (S)-2-Acetolactate + NADPH + H+ (R04439, EC 1.1.1.86). Catalysed by ketol-acid reductoisomerase: AWM76_09950.
4) (R)-2,3-Dihydroxy-3-methylbutanoate => 3-Methyl-2-oxobutanoic acid. Reaction R04441. No gene is listed for this step.
5) 3-Methyl-2-oxobutanoic acid <=> L-Valine. L-Valine + 2-Oxoglutarate <=> 3-Methyl-2-oxobutanoic acid + L-Glutamate (R01214, EC 2.6.1.42). Catalysed by branched-chain amino acid aminotransferase: AWM76_00305, AWM76_00470, AWM76_06125.
6) New starting compound: 2-Oxobutanoate => (S)-2-Aceto-2-hydroxybutanoate. Pyruvate + 2-Oxobutanoate <=> (S)-2-Aceto-2-hydroxybutanoate + CO2 (R08648, EC 2.2.1.6). Catalysed by acetolactate synthase I/II/III large subunit: AWM76_09960; acetolactate synthase I/III small subunit: AWM76_09955.
7) (S)-2-Aceto-2-hydroxybutanoate <=> (R)-3-Hydroxy-3-methyl-2-oxopentanoate (R05069, EC 1.1.1.86). Catalysed by ketol-acid reductoisomerase: AWM76_09950.
8) (R)-3-Hydroxy-3-methyl-2-oxopentanoate => (R)-2,3-Dihydroxy-3-methylpentanoate. (R)-2,3-Dihydroxy-3-methylpentanoate + NADP+ <=> (R)-3-Hydroxy-3-methyl-2-oxopentanoate + NADPH + H+ (R05068, EC 1.1.1.86). Catalysed by ketol-acid reductoisomerase: AWM76_09950.
9) (R)-2,3-Dihydroxy-3-methylpentanoate => (S)-3-Methyl-2-oxopentanoic acid. Reaction R05070. No gene is listed for this step.
10) (S)-3-Methyl-2-oxopentanoic acid <=> L-Isoleucine. L-Isoleucine + 2-Oxoglutarate <=> (S)-3-Methyl-2-oxopentanoic acid + L-Glutamate (R02199, EC 2.6.1.42). Catalysed by branched-chain amino acid aminotransferase: AWM76_00305, AWM76_00470, AWM76_06125.

[Lysine biosynthesis, succinyl-DAP pathway, aspartate => lysine (module M00016, partly present)]
1) L-Aspartate => 4-Phospho-L-aspartate. Reaction R00480 (AWM76_05795), as in step 1 of module M00017.
2) 4-Phospho-L-aspartate => L-Aspartate 4-semialdehyde. Reaction R02291 (AWM76_07545), as in step 2 of module M00017.
3) L-Aspartate 4-semialdehyde => (2S,4S)-4-Hydroxy-2,3,4,5-tetrahydrodipicolinate. L-Aspartate 4-semialdehyde + Pyruvate <=> (2S,4S)-4-Hydroxy-2,3,4,5-tetrahydrodipicolinate + H2O (R10147, EC 4.3.3.7). Catalysed by 4-hydroxy-tetrahydrodipicolinate synthase: AWM76_07900.
4) (2S,4S)-4-Hydroxy-2,3,4,5-tetrahydrodipicolinate => 2,3,4,5-Tetrahydrodipicolinate. 2,3,4,5-Tetrahydrodipicolinate + NAD+ + H2O <=> (2S,4S)-4-Hydroxy-2,3,4,5-tetrahydrodipicolinate + NADH + H+ (R04198, EC 1.17.1.8). Catalysed by 4-hydroxy-tetrahydrodipicolinate reductase: AWM76_03920. Alternatively: 2,3,4,5-Tetrahydrodipicolinate + NADP+ + H2O <=> (2S,4S)-4-Hydroxy-2,3,4,5-tetrahydrodipicolinate + NADPH + H+ (R04199, EC 1.17.1.8). Catalysed by 4-hydroxy-tetrahydrodipicolinate reductase: AWM76_03920.
5) 2,3,4,5-Tetrahydrodipicolinate => N-Succinyl-2-L-amino-6-oxoheptanedioate. Reaction R04365. No gene is listed for this step.
6) N-Succinyl-2-L-amino-6-oxoheptanedioate => N-Succinyl-LL-2,6-diaminoheptanedioate. N-Succinyl-LL-2,6-diaminoheptanedioate + 2-Oxoglutarate <=> N-Succinyl-2-L-amino-6-oxoheptanedioate + L-Glutamate (R04475, EC 2.6.1.17). Catalysed by acetylornithine/N-succinyldiaminopimelate aminotransferase: AWM76_04530.
7) N-Succinyl-LL-2,6-diaminoheptanedioate => LL-2,6-Diaminoheptanedioate. N-Succinyl-LL-2,6-diaminoheptanedioate + H2O <=> Succinate + LL-2,6-Diaminoheptanedioate (R02734, EC 3.5.1.18). Catalysed by succinyl-diaminopimelate desuccinylase: AWM76_03135, AWM76_09040.
8) LL-2,6-Diaminoheptanedioate => meso-2,6-Diaminoheptanedioate. Reaction R02735. No gene is listed for this step.
9) meso-2,6-Diaminoheptanedioate => L-Lysine. meso-2,6-Diaminoheptanedioate <=> L-Lysine + CO2 (R00451, EC 4.1.1.20). Catalysed by diaminopimelate decarboxylase: AWM76_07965.

[Histidine biosynthesis, PRPP => histidine (module M00026, partly present)]
1) 5-Phospho-alpha-D-ribose 1-diphosphate => 1-(5-Phospho-D-ribosyl)-ATP. 1-(5-Phospho-D-ribosyl)-ATP + Diphosphate <=> ATP + 5-Phospho-alpha-D-ribose 1-diphosphate (R01071, EC 2.4.2.17). Catalysed by ATP phosphoribosyltransferase: AWM76_02390.
2) 1-(5-Phospho-D-ribosyl)-ATP => Phosphoribosyl-AMP. 1-(5-Phospho-D-ribosyl)-ATP + H2O <=> Phosphoribosyl-AMP + Diphosphate (R04035, EC 3.6.1.31). Catalysed by phosphoribosyl-AMP cyclohydrolase / phosphoribosyl-ATP pyrophosphohydrolase: AWM76_02420.
3) Phosphoribosyl-AMP => 5-(5-Phospho-D-ribosylaminoformimino)-1-(5-phosphoribosyl)-imidazole-4-carboxamide. Phosphoribosyl-AMP + H2O <=> 5-(5-Phospho-D-ribosylaminoformimino)-1-(5-phosphoribosyl)-imidazole-4-carboxamide (R04037, EC 3.5.4.19). Catalysed by phosphoribosyl-AMP cyclohydrolase / phosphoribosyl-ATP pyrophosphohydrolase: AWM76_02420.
4) 5-(5-Phospho-D-ribosylaminoformimino)-1-(5-phosphoribosyl)-imidazole-4-carboxamide <=> N-(5'-Phospho-D-1'-ribulosylformimino)-5-amino-1-(5''-phospho-D-ribosyl)-4-imidazolecarboxamide (R04640, EC 5.3.1.16). Catalysed by phosphoribosylformimino-5-aminoimidazole carboxamide ribotide isomerase: AWM76_02410.
5) N-(5'-Phospho-D-1'-ribulosylformimino)-5-amino-1-(5''-phospho-D-ribosyl)-4-imidazolecarboxamide => D-erythro-1-(Imidazol-4-yl)glycerol 3-phosphate. N-(5'-Phospho-D-1'-ribulosylformimino)-5-amino-1-(5''-phospho-D-ribosyl)-4-imidazolecarboxamide + L-Glutamine <=> D-erythro-1-(Imidazol-4-yl)glycerol 3-phosphate + 1-(5'-Phosphoribosyl)-5-amino-4-imidazolecarboxamide + L-Glutamate (R04558, EC 4.3.2.10). Catalysed by imidazole glycerol-phosphate synthase subunit HisF: AWM76_02415.
6) D-erythro-1-(Imidazol-4-yl)glycerol 3-phosphate => 3-(Imidazol-4-yl)-2-oxopropyl phosphate. D-erythro-1-(Imidazol-4-yl)glycerol 3-phosphate <=> 3-(Imidazol-4-yl)-2-oxopropyl phosphate + H2O (R03457, EC 4.2.1.19). Catalysed by imidazoleglycerol-phosphate dehydratase: AWM76_02405.
7) 3-(Imidazol-4-yl)-2-oxopropyl phosphate => L-Histidinol phosphate. L-Histidinol phosphate + 2-Oxoglutarate <=> 3-(Imidazol-4-yl)-2-oxopropyl phosphate + L-Glutamate (R03243, EC 2.6.1.9). Catalysed by histidinol-phosphate aminotransferase: AWM76_02400.
8) L-Histidinol phosphate => L-Histidinol. Reaction R03013. No gene is listed for this step.
9) L-Histidinol => L-Histidinal. L-Histidinol + NAD+ <=> L-Histidinal + NADH + H+ (R03012, EC 1.1.1.23). Catalysed by histidinol dehydrogenase: AWM76_02395.
10) L-Histidinal => L-Histidine. L-Histidinal + H2O + NAD+ <=> L-Histidine + NADH + H+ (R01163, EC 1.1.1.23). Catalysed by histidinol dehydrogenase: AWM76_02395.

[Shikimate pathway, phosphoenolpyruvate + erythrose-4P => chorismate (module M00022, partly present)]
1) Phosphoenolpyruvate + D-Erythrose 4-phosphate => 2-Dehydro-3-deoxy-D-arabino-heptonate 7-phosphate. Phosphoenolpyruvate + D-Erythrose 4-phosphate + H2O <=> 2-Dehydro-3-deoxy-D-arabino-heptonate 7-phosphate + Orthophosphate (R01826, EC 2.5.1.54). Catalysed by 3-deoxy-7-phosphoheptulonate synthase: AWM76_02840; 3-deoxy-7-phosphoheptulonate synthase: AWM76_06570.
2) 2-Dehydro-3-deoxy-D-arabino-heptonate 7-phosphate => 3-Dehydroquinate. 2-Dehydro-3-deoxy-D-arabino-heptonate 7-phosphate <=> 3-Dehydroquinate + Orthophosphate (R03083, EC 4.2.3.4). Catalysed by 3-dehydroquinate synthase: AWM76_06565.
3) 3-Dehydroquinate => 3-Dehydroshikimate. 3-Dehydroquinate <=> 3-Dehydroshikimate + H2O (R03084, EC 4.2.1.10). Catalysed by 3-dehydroquinate dehydratase I: AWM76_02125.
4) 3-Dehydroshikimate => Shikimate. Reaction R02413. No gene is listed for this step.
5) Shikimate => Shikimate 3-phosphate. ATP + Shikimate <=> ADP + Shikimate 3-phosphate (R02412, EC 2.7.1.71). Catalysed by shikimate kinase: AWM76_03810.
6) Shikimate 3-phosphate => 5-O-(1-Carboxyvinyl)-3-phosphoshikimate. Phosphoenolpyruvate + Shikimate 3-phosphate <=> Orthophosphate + 5-O-(1-Carboxyvinyl)-3-phosphoshikimate (R03460, EC 2.5.1.19). Catalysed by 3-phosphoshikimate 1-carboxyvinyltransferase: AWM76_03805.
7) 5-O-(1-Carboxyvinyl)-3-phosphoshikimate => Chorismate. 5-O-(1-Carboxyvinyl)-3-phosphoshikimate <=> Chorismate + Orthophosphate (R01714, EC 4.2.3.5). Catalysed by chorismate synthase: AWM76_03800.

[Phenylalanine biosynthesis, chorismate => phenylpyruvate => phenylalanine (module M00024, partly present)]
1) Chorismate <=> Prephenate (R01715, EC 5.4.99.5). Catalysed by chorismate mutase: AWM76_05380.
2) Prephenate => Phenylpyruvate. Prephenate <=> Phenylpyruvate + H2O + CO2 (R01373, EC 4.2.1.51). Catalysed by prephenate dehydratase: AWM76_09655.
3) Phenylpyruvate => L-Phenylalanine. L-Phenylalanine + 2-Oxoglutarate <=> Phenylpyruvate + L-Glutamate (R00694, EC 2.6.1.9). Catalysed by histidinol-phosphate aminotransferase: AWM76_02400.

[Tyrosine biosynthesis, chorismate => HPP => tyrosine (module M00025, partly present)]
1) Chorismate => Prephenate. Reaction R01715 (AWM76_05380), as in step 1 of module M00024.
2) Prephenate => 3-(4-Hydroxyphenyl)pyruvate. Prephenate + NAD+ <=> 3-(4-Hydroxyphenyl)pyruvate + CO2 + NADH + H+ (R01728, EC 1.3.1.12). Catalysed by prephenate dehydrogenase: AWM76_02645.
3) 3-(4-Hydroxyphenyl)pyruvate => L-Tyrosine. L-Tyrosine + 2-Oxoglutarate <=> 3-(4-Hydroxyphenyl)pyruvate + L-Glutamate (R00734, EC 2.6.1.9). Catalysed by histidinol-phosphate aminotransferase: AWM76_02400.

[Cysteine biosynthesis, methionine => cysteine (module M00609, partly present)]
1) L-Methionine => S-Adenosyl-L-methionine. Orthophosphate + Diphosphate + S-Adenosyl-L-methionine <=> ATP + L-Methionine + H2O (R00177, EC 2.5.1.6). Catalysed by S-adenosylmethionine synthetase: AWM76_01235.
2) S-Adenosyl-L-methionine => S-Adenosyl-L-homocysteine. Reaction R10404. No gene is listed for this step.
3) S-Adenosyl-L-homocysteine => S-Ribosyl-L-homocysteine. S-Adenosyl-L-homocysteine + H2O <=> S-Ribosyl-L-homocysteine + Adenine (R00194, EC 3.2.2.9). Catalysed by adenosylhomocysteine nucleosidase: AWM76_03595.
4) S-Ribosyl-L-homocysteine => L-Homocysteine. S-Ribosyl-L-homocysteine <=> (S)-4,5-Dihydroxypentane-2,3-dione + L-Homocysteine (R01291, EC 4.4.1.21). Catalysed by S-ribosylhomocysteine lyase: AWM76_09045.
5) L-Homocysteine => L-Cystathionine. Reaction R10305. No gene is listed for this step.
6) L-Cystathionine => L-Cysteine. Reaction R01001. No gene is listed for this step.

[Serine biosynthesis, glycerate-3P => serine (module M00020, partly present)]
1) 3-Phospho-D-glycerate <=> 3-Phosphonooxypyruvate. 3-Phospho-D-glycerate + NAD+ <=> 3-Phosphonooxypyruvate + NADH + H+ (R01513, EC 1.1.1.95). Catalysed by D-3-phosphoglycerate dehydrogenase / 2-oxoglutarate reductase: AWM76_06955.
2) 3-Phosphonooxypyruvate <=> O-Phospho-L-serine. O-Phospho-L-serine + 2-Oxoglutarate <=> 3-Phosphonooxypyruvate + L-Glutamate (R04173, EC 2.6.1.52). Catalysed by phosphoserine aminotransferase: AWM76_06960.
3) O-Phospho-L-serine => L-Serine. Reaction R00582. No gene is listed for this step.

[Citrate cycle, first carbon oxidation, oxaloacetate => 2-oxoglutarate (module M00010, partly present)]
1) Oxaloacetate + Acetyl-CoA => Citrate. Citrate + CoA <=> Acetyl-CoA + H2O + Oxaloacetate (R00351, EC 2.3.3.1). Catalysed by citrate synthase: AWM76_01355.
2) Citrate => Isocitrate. Reaction R01325 then R01900 or R01324. No gene is listed for this step.
3) Isocitrate => 2-Oxoglutarate. Isocitrate + NAD+ <=> 2-Oxoglutarate + CO2 + NADH + H+ (R00709, EC 1.1.1.41). Catalysed by isocitrate dehydrogenase (NAD+): AWM76_09675.

[Further reactions]
* N-Acetyl-L-2-amino-6-oxopimelate => N6-Acetyl-LL-2,6-diaminoheptanedioate. N6-Acetyl-LL-2,6-diaminoheptanedioate + 2-Oxoglutarate <=> N-Acetyl-L-2-amino-6-oxopimelate + L-Glutamate (R04467, EC 2.6.1.-). Catalysed by aminotransferase: AWM76_01370.
* 2,3,4,5-Tetrahydrodipicolinate => LL-2,6-Diaminoheptanedioate. LL-2,6-Diaminoheptanedioate + 2-Oxoglutarate <=> 2,3,4,5-Tetrahydrodipicolinate + L-Glutamate + H2O (R07613, EC 2.6.1.83). Catalysed by LL-diaminopimelate aminotransferase: AWM76_00870.
* L-Threonine => 2-Oxobutanoate. L-Threonine <=> 2-Oxobutanoate + Ammonia (R00996, EC 4.3.1.19). Catalysed by threonine dehydratase: AWM76_09945.
* O-Phospho-L-homoserine => L-Threonine. O-Phospho-L-homoserine + H2O <=> L-Threonine + Orthophosphate (R01466, EC 4.2.3.1). Catalysed by threonine synthase: AWM76_07795.
* D-Fructose 6-phosphate <=> D-Fructose 1,6-bisphosphate. ATP + D-Fructose 6-phosphate <=> ADP + D-Fructose 1,6-bisphosphate (R00756, EC 2.7.1.11). Catalysed by 6-phosphofructokinase 1: AWM76_03790.
* D-Fructose 1,6-bisphosphate <=> D-Glyceraldehyde 3-phosphate. D-Fructose 1,6-bisphosphate <=> Glycerone phosphate + D-Glyceraldehyde 3-phosphate (R01068, EC 4.1.2.13). Catalysed by fructose-bisphosphate aldolase, class I: AWM76_02135, AWM76_08605.
* L-Arogenate => L-Phenylalanine. L-Arogenate <=> L-Phenylalanine + H2O + CO2 (R00691, EC 4.2.1.51). Catalysed by prephenate dehydratase: AWM76_09655.
* D-Ribose 5-phosphate => 5-Phospho-alpha-D-ribose 1-diphosphate. ATP + D-Ribose 5-phosphate <=> AMP + 5-Phospho-alpha-D-ribose 1-diphosphate (R01049, EC 2.7.6.1). Catalysed by ribose-phosphate pyrophosphokinase: AWM76_01785.
* Pyruvate => Oxaloacetate. ATP + Pyruvate + HCO3- <=> ADP + Orthophosphate + Oxaloacetate (R00344, EC 6.4.1.1). Catalysed by pyruvate carboxylase: AWM76_07725.
* L-Glutamate => L-Glutamine. ATP + L-Glutamate + Ammonia <=> ADP + Orthophosphate + L-Glutamine (R00253, EC 6.3.1.2). Catalysed by glutamine synthetase: AWM76_08260.
* Glycine <=> L-Serine. 5,10-Methylenetetrahydrofolate + Glycine + H2O <=> Tetrahydrofolate + L-Serine (R00945, EC 2.1.2.1). Catalysed by glycine hydroxymethyltransferase: glyA (AWM76_05700).
* L-Serine => Pyruvate. L-Serine <=> Pyruvate + Ammonia (R00220, EC 4.3.1.19). Catalysed by threonine dehydratase: AWM76_09945.
* (S)-1-Pyrroline-5-carboxylate => L-Proline. L-Proline + NAD+ <=> (S)-1-Pyrroline-5-carboxylate + NADH + H+ (R01248, EC 1.5.1.2). Catalysed by pyrroline-5-carboxylate reductase: AWM76_02705.
* O-Phospho-L-serine => L-Cysteine. O-Phospho-L-serine + Hydrogen sulfide <=> L-Cysteine + Orthophosphate (R07274, EC 2.5.1.47). Catalysed by cysteine synthase: AWM76_01030, AWM76_01565, AWM76_01860.
* L-Histidinol => L-Histidine. L-Histidinol + 2 NAD+ + H2O <=> L-Histidine + 2 NADH + 2 H+ (R01158, EC 1.1.1.23). Catalysed by histidinol dehydrogenase: AWM76_02395.
* L-Leucine <=> 4-Methyl-2-oxopentanoate. L-Leucine + 2-Oxoglutarate <=> 4-Methyl-2-oxopentanoate + L-Glutamate (R01090, EC 2.6.1.42). Catalysed by branched-chain amino acid aminotransferase: AWM76_00305, AWM76_00470, AWM76_06125.

[Modules complete in this genome]
* Cysteine biosynthesis, serine => cysteine (M00021)
* Tryptophan biosynthesis, chorismate => tryptophan (M00023)
* Ornithine biosynthesis, glutamate => ornithine (M00028)
* Glycolysis, core module involving three-carbon compounds (M00002)
* PRPP biosynthesis, ribose-5P => PRPP (M00005)
* Pentose phosphate pathway, non-oxidative phase, fructose-6P => ribose-5P (M00007)
* Proline biosynthesis, glutamate => proline (M00015)
* Methionine biosynthesis, aspartate => homoserine => methionine (M00017)
* Threonine biosynthesis, aspartate => homoserine => threonine (M00018)
* Arginine biosynthesis, ornithine => arginine (M00844)
